Pathway: Fatty acid degradation - Salmonella enterica subsp. enterica serovar Enteritidis P125109
KEGG pathway set00071
Organism: Salmonella enterica subsp. enterica serovar Enteritidis P125109 (Prokaryotes > Bacteria > Enterobacteria > Salmonella)
Genes are placed on KEGG's reference pathway by orthology. The organism may not use every step.
Class: Metabolism > Lipid metabolism

[beta-Oxidation (module M00087, complete in this genome)]
(1) Palmitoyl-CoA => trans-Hexadec-2-enoyl-CoA. Palmitoyl-CoA + FAD <=> trans-Hexadec-2-enoyl-CoA + FADH2 (R01279, EC 1.3.8.7, 1.3.99.-). Catalysed by acyl-CoA dehydrogenase: SEN0803; acyl-CoA dehydrogenase: yafH (SEN0292).
(2) trans-Hexadec-2-enoyl-CoA <=> (S)-3-Hydroxyhexadecanoyl-CoA. (S)-3-Hydroxyhexadecanoyl-CoA <=> trans-Hexadec-2-enoyl-CoA + H2O (R04738, EC 4.2.1.17). Catalysed by 3-hydroxyacyl-CoA dehydrogenase / enoyl-CoA hydratase / 3-hydroxybutyryl-CoA epimerase: yfcX (SEN2370); 3-hydroxyacyl-CoA dehydrogenase / enoyl-CoA hydratase / 3-hydroxybutyryl-CoA epimerase / enoyl-CoA isomerase: fadB (SEN3777).
(3) (S)-3-Hydroxyhexadecanoyl-CoA <=> 3-Oxopalmitoyl-CoA. (S)-3-Hydroxyhexadecanoyl-CoA + NAD+ <=> 3-Oxopalmitoyl-CoA + NADH + H+ (R04737, EC 1.1.1.35). Catalysed by 3-hydroxyacyl-CoA dehydrogenase / enoyl-CoA hydratase / 3-hydroxybutyryl-CoA epimerase: yfcX; 3-hydroxyacyl-CoA dehydrogenase / enoyl-CoA hydratase / 3-hydroxybutyryl-CoA epimerase / enoyl-CoA isomerase: fadB.
(4) 3-Oxopalmitoyl-CoA <=> Tetradecanoyl-CoA + Acetyl-CoA. Tetradecanoyl-CoA + Acetyl-CoA <=> CoA + 3-Oxopalmitoyl-CoA (R03991, EC 2.3.1.16). Catalysed by acetyl-CoA acyltransferase: yfcY (SEN2371), fadA (SEN3776).
(5) Tetradecanoyl-CoA => trans-Tetradec-2-enoyl-CoA. Tetradecanoyl-CoA + FAD <=> trans-Tetradec-2-enoyl-CoA + FADH2 (R03990, EC 1.3.8.7, 1.3.99.-). Catalysed by acyl-CoA dehydrogenase: SEN0803; acyl-CoA dehydrogenase: yafH.
(6) trans-Tetradec-2-enoyl-CoA <=> (S)-3-Hydroxytetradecanoyl-CoA. (S)-3-Hydroxytetradecanoyl-CoA <=> trans-Tetradec-2-enoyl-CoA + H2O (R04740, EC 4.2.1.17). Catalysed by 3-hydroxyacyl-CoA dehydrogenase / enoyl-CoA hydratase / 3-hydroxybutyryl-CoA epimerase: yfcX; 3-hydroxyacyl-CoA dehydrogenase / enoyl-CoA hydratase / 3-hydroxybutyryl-CoA epimerase / enoyl-CoA isomerase: fadB.
(7) (S)-3-Hydroxytetradecanoyl-CoA <=> 3-Oxotetradecanoyl-CoA. (S)-3-Hydroxytetradecanoyl-CoA + NAD+ <=> 3-Oxotetradecanoyl-CoA + NADH (R04739, EC 1.1.1.35). Catalysed by 3-hydroxyacyl-CoA dehydrogenase / enoyl-CoA hydratase / 3-hydroxybutyryl-CoA epimerase: yfcX; 3-hydroxyacyl-CoA dehydrogenase / enoyl-CoA hydratase / 3-hydroxybutyryl-CoA epimerase / enoyl-CoA isomerase: fadB.
(8) 3-Oxotetradecanoyl-CoA <=> Lauroyl-CoA + Acetyl-CoA. Lauroyl-CoA + Acetyl-CoA <=> CoA + 3-Oxotetradecanoyl-CoA (R03858, EC 2.3.1.16). Catalysed by acetyl-CoA acyltransferase: yfcY, fadA.
(9) Lauroyl-CoA => 2-trans-Dodecenoyl-CoA. Lauroyl-CoA + FAD <=> 2-trans-Dodecenoyl-CoA + FADH2 (R03857, EC 1.3.8.7, 1.3.99.-). Catalysed by acyl-CoA dehydrogenase: SEN0803; acyl-CoA dehydrogenase: yafH.
(10) 2-trans-Dodecenoyl-CoA <=> (S)-3-Hydroxydodecanoyl-CoA. (S)-3-Hydroxydodecanoyl-CoA <=> 2-trans-Dodecenoyl-CoA + H2O (R04170, EC 4.2.1.17). Catalysed by 3-hydroxyacyl-CoA dehydrogenase / enoyl-CoA hydratase / 3-hydroxybutyryl-CoA epimerase: yfcX; 3-hydroxyacyl-CoA dehydrogenase / enoyl-CoA hydratase / 3-hydroxybutyryl-CoA epimerase / enoyl-CoA isomerase: fadB.
(11) (S)-3-Hydroxydodecanoyl-CoA <=> 3-Oxododecanoyl-CoA. (S)-3-Hydroxydodecanoyl-CoA + NAD+ <=> 3-Oxododecanoyl-CoA + NADH + H+ (R04741, EC 1.1.1.35). Catalysed by 3-hydroxyacyl-CoA dehydrogenase / enoyl-CoA hydratase / 3-hydroxybutyryl-CoA epimerase: yfcX; 3-hydroxyacyl-CoA dehydrogenase / enoyl-CoA hydratase / 3-hydroxybutyryl-CoA epimerase / enoyl-CoA isomerase: fadB.
(12) 3-Oxododecanoyl-CoA <=> Decanoyl-CoA + Acetyl-CoA. Decanoyl-CoA + Acetyl-CoA <=> CoA + 3-Oxododecanoyl-CoA (R04742, EC 2.3.1.16). Catalysed by acetyl-CoA acyltransferase: yfcY, fadA.
(13) Decanoyl-CoA => trans-Dec-2-enoyl-CoA. Decanoyl-CoA + FAD <=> trans-Dec-2-enoyl-CoA + FADH2 (R04754, EC 1.3.8.7, 1.3.99.-). Catalysed by acyl-CoA dehydrogenase: SEN0803; acyl-CoA dehydrogenase: yafH.
(14) trans-Dec-2-enoyl-CoA <=> (S)-Hydroxydecanoyl-CoA. (S)-Hydroxydecanoyl-CoA <=> trans-Dec-2-enoyl-CoA + H2O (R04744, EC 4.2.1.17). Catalysed by 3-hydroxyacyl-CoA dehydrogenase / enoyl-CoA hydratase / 3-hydroxybutyryl-CoA epimerase: yfcX; 3-hydroxyacyl-CoA dehydrogenase / enoyl-CoA hydratase / 3-hydroxybutyryl-CoA epimerase / enoyl-CoA isomerase: fadB.
(15) (S)-Hydroxydecanoyl-CoA <=> 3-Oxodecanoyl-CoA. Reaction R04743. No gene is listed for this step.
(16) 3-Oxodecanoyl-CoA <=> Octanoyl-CoA + Acetyl-CoA. Octanoyl-CoA + Acetyl-CoA <=> CoA + 3-Oxodecanoyl-CoA (R03778, EC 2.3.1.16). Catalysed by acetyl-CoA acyltransferase: yfcY, fadA.
(17) Octanoyl-CoA => trans-Oct-2-enoyl-CoA. Octanoyl-CoA + FAD <=> trans-Oct-2-enoyl-CoA + FADH2 (R03777, EC 1.3.8.7, 1.3.99.-). Catalysed by acyl-CoA dehydrogenase: SEN0803; acyl-CoA dehydrogenase: yafH.
(18) trans-Oct-2-enoyl-CoA <=> (S)-3-Hydroxyoctanoyl-CoA. (S)-3-Hydroxyoctanoyl-CoA <=> trans-Oct-2-enoyl-CoA + H2O (R04746, EC 4.2.1.17). Catalysed by 3-hydroxyacyl-CoA dehydrogenase / enoyl-CoA hydratase / 3-hydroxybutyryl-CoA epimerase: yfcX; 3-hydroxyacyl-CoA dehydrogenase / enoyl-CoA hydratase / 3-hydroxybutyryl-CoA epimerase / enoyl-CoA isomerase: fadB.
(19) (S)-3-Hydroxyoctanoyl-CoA <=> 3-Oxooctanoyl-CoA. (S)-3-Hydroxyoctanoyl-CoA + NAD+ <=> 3-Oxooctanoyl-CoA + NADH + H+ (R04745, EC 1.1.1.35). Catalysed by 3-hydroxyacyl-CoA dehydrogenase / enoyl-CoA hydratase / 3-hydroxybutyryl-CoA epimerase: yfcX; 3-hydroxyacyl-CoA dehydrogenase / enoyl-CoA hydratase / 3-hydroxybutyryl-CoA epimerase / enoyl-CoA isomerase: fadB.
(20) 3-Oxooctanoyl-CoA <=> Hexanoyl-CoA + Acetyl-CoA. Hexanoyl-CoA + Acetyl-CoA <=> CoA + 3-Oxooctanoyl-CoA (R04747, EC 2.3.1.16). Catalysed by acetyl-CoA acyltransferase: yfcY, fadA.
(21) Hexanoyl-CoA => trans-Hex-2-enoyl-CoA. Hexanoyl-CoA + FAD <=> trans-Hex-2-enoyl-CoA + FADH2 (R04751, EC 1.3.8.7, 1.3.99.-). Catalysed by acyl-CoA dehydrogenase: SEN0803; acyl-CoA dehydrogenase: yafH.
(22) trans-Hex-2-enoyl-CoA <=> (S)-Hydroxyhexanoyl-CoA. (S)-Hydroxyhexanoyl-CoA <=> trans-Hex-2-enoyl-CoA + H2O (R04749, EC 4.2.1.17). Catalysed by 3-hydroxyacyl-CoA dehydrogenase / enoyl-CoA hydratase / 3-hydroxybutyryl-CoA epimerase: yfcX; 3-hydroxyacyl-CoA dehydrogenase / enoyl-CoA hydratase / 3-hydroxybutyryl-CoA epimerase / enoyl-CoA isomerase: fadB.
(23) (S)-Hydroxyhexanoyl-CoA <=> 3-Oxohexanoyl-CoA. (S)-Hydroxyhexanoyl-CoA + NAD+ <=> 3-Oxohexanoyl-CoA + NADH + H+ (R04748, EC 1.1.1.35). Catalysed by 3-hydroxyacyl-CoA dehydrogenase / enoyl-CoA hydratase / 3-hydroxybutyryl-CoA epimerase: yfcX; 3-hydroxyacyl-CoA dehydrogenase / enoyl-CoA hydratase / 3-hydroxybutyryl-CoA epimerase / enoyl-CoA isomerase: fadB.
(24) 3-Oxohexanoyl-CoA <=> Butanoyl-CoA + Acetyl-CoA. Acetyl-CoA + Butanoyl-CoA <=> CoA + 3-Oxohexanoyl-CoA (R01177, EC 2.3.1.16, 2.3.1.9). Catalysed by acetyl-CoA C-acetyltransferase: yqeF (SEN2862); acetyl-CoA acyltransferase: yfcY, fadA.
(25) Butanoyl-CoA => Crotonoyl-CoA. Butanoyl-CoA + FAD <=> FADH2 + Crotonoyl-CoA (R01175, EC 1.3.8.7, 1.3.99.-). Catalysed by acyl-CoA dehydrogenase: SEN0803; acyl-CoA dehydrogenase: yafH.
(26) Crotonoyl-CoA <=> (S)-3-Hydroxybutanoyl-CoA. (S)-3-Hydroxybutanoyl-CoA <=> Crotonoyl-CoA + H2O (R03026, EC 4.2.1.17). Catalysed by 3-hydroxyacyl-CoA dehydrogenase / enoyl-CoA hydratase / 3-hydroxybutyryl-CoA epimerase: yfcX; 3-hydroxyacyl-CoA dehydrogenase / enoyl-CoA hydratase / 3-hydroxybutyryl-CoA epimerase / enoyl-CoA isomerase: fadB.
(27) (S)-3-Hydroxybutanoyl-CoA <=> Acetoacetyl-CoA. (S)-3-Hydroxybutanoyl-CoA + NAD+ <=> Acetoacetyl-CoA + NADH + H+ (R01975, EC 1.1.1.35). Catalysed by 3-hydroxyacyl-CoA dehydrogenase / enoyl-CoA hydratase / 3-hydroxybutyryl-CoA epimerase: yfcX; 3-hydroxyacyl-CoA dehydrogenase / enoyl-CoA hydratase / 3-hydroxybutyryl-CoA epimerase / enoyl-CoA isomerase: fadB.
(28) Acetoacetyl-CoA <=> Acetyl-CoA. 2 Acetyl-CoA <=> CoA + Acetoacetyl-CoA (R00238, EC 2.3.1.16, 2.3.1.9). Catalysed by acetyl-CoA C-acetyltransferase: yqeF; acetyl-CoA acyltransferase: yfcY, fadA.

[Further reactions]
* Hexadecanoic acid <=> Palmitoyl-CoA. ATP + Hexadecanoic acid + CoA <=> AMP + Palmitoyl-CoA + Diphosphate (R01280, EC 6.2.1.3). Catalysed by long-chain-fatty-acid---CoA ligase: fadD (SEN1219).
* (S)-3-Hydroxybutanoyl-CoA <=> (R)-3-Hydroxybutanoyl-CoA (R03276, EC 5.1.2.3). Catalysed by 3-hydroxyacyl-CoA dehydrogenase / enoyl-CoA hydratase / 3-hydroxybutyryl-CoA epimerase: yfcX; 3-hydroxyacyl-CoA dehydrogenase / enoyl-CoA hydratase / 3-hydroxybutyryl-CoA epimerase / enoyl-CoA isomerase: fadB.
* Acyl-carrier protein + Long-chain fatty acid <=> Long-chain acyl-[acyl-carrier protein]. ATP + Long-chain fatty acid + Acyl-carrier protein <=> AMP + Diphosphate + Long-chain acyl-[acyl-carrier protein] (R01406, EC 6.2.1.20). Catalysed by acyl-[acyl-carrier-protein]-phospholipid O-acyltransferase / long-chain-fatty-acid--[acyl-carrier-protein] ligase: aas (SEN2853).
* cis,cis-3,6-Dodecadienoyl-CoA <=> trans,cis-Lauro-2,6-dienoyl-CoA (R04756, EC 5.3.3.8). Catalysed by 3-hydroxyacyl-CoA dehydrogenase / enoyl-CoA hydratase / 3-hydroxybutyryl-CoA epimerase / enoyl-CoA isomerase: fadB.
* Primary alcohol <=> Aldehyde. Primary alcohol + NAD+ <=> Aldehyde + NADH + H+ (R00623, EC 1.1.1.1). Catalysed by alcohol dehydrogenase: SEN3835; S-(hydroxymethyl)glutathione dehydrogenase / alcohol dehydrogenase: SEN1425; acetaldehyde dehydrogenase / alcohol dehydrogenase: adhE (SEN1287); alcohol dehydrogenase, propanol-preferring: adhP (SEN1488).

[Modules complete in this genome]
* beta-Oxidation, acyl-CoA synthesis (M00086)
* beta-Oxidation (M00087)
